FUCDEGRA-NP in an organism or community that the file does not name
Subsystem of filtered-Reactions.tbl (DriesClose/Validation-PaRMMoSaHN), a genome-scale metabolic model of an organism or community that the file does not name. It holds 4 reactions and 2 genes.

- NAD + 1,2-Ethanediol <-> H+ + NADH + Glycolaldehyde in the cytosol. 1,2-Ethanediol:NAD+ oxidoreductase (EC 1.1.1.77), encoded by BPNJPA_00800 or BPNJPA_07535. KEGG R01781; MetaNetX MNXR107167.
- NAD + 1,2-Propanediol <-> H+ + NADH + L-Lactaldehyde in the cytosol. Propane-1,2-diol:NAD+ oxidoreductase (EC 1.1.1.77), encoded by BPNJPA_00800 or BPNJPA_07535. KEGG R02257; MetaNetX MNXR107413.
- NAD + (2S)-propane-1,2-diol <-> H+ + NADH + L-Lactaldehyde in the cytosol. (S)-Propane-1,2-diol:NAD+ oxidoreductase (EC 1.1.1.77), encoded by BPNJPA_00800 or BPNJPA_07535.
- NAD + (R)-1,2-Propanediol <-> H+ + NADH + D-Lactaldehyde in the cytosol. (R)-Propane-1,2-diol:NAD+ oxidoreductase (EC 1.1.1.77), encoded by BPNJPA_00800 or BPNJPA_07535. KEGG R03080; MetaNetX MNXR95713.

Genes: BPNJPA_00800, BPNJPA_07535